One subsystem of redball (asaldivar93/haematococcus_lacustris), a genome-scale metabolic model of an organism or community that the file does not name: 26 reactions and 27 genes.

- PP-Dol(-a1)GlcNAc(4-b1)GlcNAc + GDP-D-mannose => PP-Dol(-a1)GlcNAc(4-b1)GlcNAc(4-b1)Man + GDP + H+ in the cytoplasm. chitobiosyldiphosphodolichol beta-mannosyltransferase, encoded by KAJ9506665.1 or KAJ9527812.1 or KAJ9528520.1 or KAJ9528705.1.
- PP-Dol(-a1)GlcNAc(4-b1)GlcNAc(4-b1)Man + GDP-D-mannose => PP-Dol(-a1)GlcNAc(4-b1)GlcNAc(4-b1)Man(3-a1)Man + GDP + H+ in the cytoplasm. alpha-1,3-mannosyltransferase (doldpglcnacglcnacmanman), encoded by KAJ9508875.1 or KAJ9509932.1 or KAJ9510277.1.
- PP-Dol(-a1)GlcNAc(4-b1)GlcNAc(4-b1)Man(3-a1)Man + GDP-D-mannose => PP-Dol(-a1)GlcNAc(4-b1)GlcNAc(4-b1)Man[(6-a1)Man](3-a1)Man + GDP + H+ in the cytoplasm. alpha-1,6-mannosyltransferase (doldpglcnacglcnacman(man)man), encoded by KAJ9508875.1 or KAJ9509932.1 or KAJ9510277.1.
- PP-Dol(-a1)GlcNAc(4-b1)GlcNAc(4-b1)Man[(6-a1)Man](3-a1)Man + GDP-D-mannose => PP-Dol(-a1)GlcNAc(4-b1)GlcNAc(4-b1)Man[(6-a1)Man](3-a1)Man(2-a1)Man + GDP + H+ in the cytoplasm. alpha-1,2-mannosyltransferase (doldpglcnacglcnacman(man)manman), encoded by KAJ9530603.1.
- PP-Dol(-a1)GlcNAc(4-b1)GlcNAc(4-b1)Man[(6-a1)Man](3-a1)Man(2-a1)Man + GDP-D-mannose => PP-Dol(-a1)GlcNAc(4-b1)GlcNAc(4-b1)Man[(6-a1)Man](3-a1)Man(2-a1)Man(2-a1)Man + GDP + H+ in the cytoplasm. alpha-1,2-mannosyltransferase (doldpglcnacglcnacman(man)manmanman), encoded by KAJ9530603.1.
- PP-Dol(-a1)GlcNAc(4-b1)GlcNAc(4-b1)Man[(6-a1)Man](3-a1)Man(2-a1)Man(2-a1)Man + Dolichyl phosphate D-mannose => PP-Dol(-a1)GlcNAc(4-b1)GlcNAc(4-b1)Man[(6-a1)Man(3-a1)Man](3-a1)Man(2-a1)Man(2-a1)Man + Dolichol phosphate + H+ in the cytoplasm. dolichyl-phosphate-mannose-glycolipid alpha-mannosyltransferase (doldpglcnacglcnacman(manman)manmanman), no gene assigned.
- PP-Dol(-a1)GlcNAc(4-b1)GlcNAc(4-b1)Man[(6-a1)Man(3-a1)Man](3-a1)Man(2-a1)Man(2-a1)Man + Dolichyl phosphate D-mannose => PP-Dol(-a1)GlcNAc(4-b1)GlcNAc(4-b1)Man[(6-a1)Man(3-a1)Man(2-a1)Man](3-a1)Man(2-a1)Man(2-a1)Man + Dolichol phosphate + H+ in the cytoplasm. alpha-1,2-mannosyltransferase (doldpglcnacglcnacman(manmanman)manmanman), no gene assigned.
- PP-Dol(-a1)GlcNAc(4-b1)GlcNAc(4-b1)Man[(6-a1)Man(3-a1)Man(2-a1)Man](3-a1)Man(2-a1)Man(2-a1)Man + Dolichyl phosphate D-mannose => PP-Dol(-a1)GlcNAc(4-b1)GlcNAc(4-b1)Man[(6-a1)Man[(6-a1)Man](3-a1)Man(2-a1)Man](3-a1)Man(2-a1)Man(2-a1)Man + Dolichol phosphate + H+ in the cytoplasm. dolichyl-phosphate-mannose-glycolipid alpha-mannosyltransferase (doldpglcnacglcnacman(man(man)manman)manmanman), no gene assigned.
- PP-Dol(-a1)GlcNAc(4-b1)GlcNAc(4-b1)Man[(6-a1)Man[(6-a1)Man](3-a1)Man(2-a1)Man](3-a1)Man(2-a1)Man(2-a1)Man + Dolichyl phosphate D-mannose => PP-Dol(-a1)GlcNAc(4-b1)GlcNAc(4-b1)Man[(6-a1)Man[(6-a1)Man(2-a1)Man](3-a1)Man(2-a1)Man](3-a1)Man(2-a1)Man(2-a1)Man + Dolichol phosphate + H+ in the cytoplasm. alpha-1,2-mannosyltransferase (doldpglcnacglcnacman(man(manman)manman)manmanman), encoded by KAJ9530603.1.
- PP-Dol(-a1)GlcNAc(4-b1)GlcNAc(4-b1)Man[(6-a1)Man[(6-a1)Man(2-a1)Man](3-a1)Man(2-a1)Man](3-a1)Man(2-a1)Man(2-a1)Man + Dolichyl beta-D-glucosyl phosphate => PP-Dol(-a1)GlcNAc(4-b1)GlcNAc(4-b1)Man[(6-a1)Man[(6-a1)Man(2-a1)Man](3-a1)Man(2-a1)Man](3-a1)Man(2-a1)Man(2-a1)Man(3-a1)Glc + Dolichol phosphate + H+ in the cytoplasm. alpha-1,3-glucosyltransferase (doldpglcnacglcnacman(man(manman)manman)manmanmanglc), encoded by KAJ9530420.1 or KAJ9530909.1.
- PP-Dol(-a1)GlcNAc(4-b1)GlcNAc(4-b1)Man[(6-a1)Man[(6-a1)Man(2-a1)Man](3-a1)Man(2-a1)Man](3-a1)Man(2-a1)Man(2-a1)Man(3-a1)Glc + Dolichyl beta-D-glucosyl phosphate => PP-Dol(-a1)GlcNAc(4-b1)GlcNAc(4-b1)Man[(6-a1)Man[(6-a1)Man(2-a1)Man](3-a1)Man(2-a1)Man](3-a1)Man(2-a1)Man(2-a1)Man(3-a1)Glc(3-a1)Glc + Dolichol phosphate + H+ in the cytoplasm. alpha-1,3-glucosyltransferase (doldpglcnacglcnacman(man(manman)manman)manmanmanglcglc), encoded by KAJ9515738.1 or KAJ9515739.1 or KAJ9515793.1 or KAJ9515794.1 or KAJ9515806.1 or KAJ9515807.1.
- PP-Dol(-a1)GlcNAc(4-b1)GlcNAc(4-b1)Man[(6-a1)Man[(6-a1)Man(2-a1)Man](3-a1)Man(2-a1)Man](3-a1)Man(2-a1)Man(2-a1)Man(3-a1)Glc(3-a1)Glc + Dolichyl beta-D-glucosyl phosphate => PP-Dol(-a1)GlcNAc(4-b1)GlcNAc(4-b1)Man[(6-a1)Man[(6-a1)Man(2-a1)Man](3-a1)Man(2-a1)Man](3-a1)Man(2-a1)Man(2-a1)Man(3-a1)Glc(3-a1)Glc(2-a1)Glc + Dolichol phosphate + H+ in the cytoplasm. alpha-1,2-glucosyltransferase (doldpglcnacglcnacman(man(manman)manman)manmanmanglcglcglc), encoded by KAJ9518175.1 or KAJ9518446.1.
- protein-linked asparagine residue (N-glycosylation site) + PP-Dol(-a1)GlcNAc(4-b1)GlcNAc(4-b1)Man[(6-a1)Man[(6-a1)Man(2-a1)Man](3-a1)Man(2-a1)Man](3-a1)Man(2-a1)Man(2-a1)Man(3-a1)Glc(3-a1)Glc(2-a1)Glc => Asn(-b1)GlcNAc(4-b1)GlcNAc(4-b1)Man[(6-a1)Man[(6-a1)Man(2-a1)Man](3-a1)Man(2-a1)Man](3-a1)Man(2-a1)Man(2-a1)Man(3-a1)Glc(3-a1)Glc(2-a1)Glc + Dolichyl diphosphate + 3 H+ in the cytoplasm. dolichyl-diphosphooligosaccharide-protein glycotransferase, no gene assigned.
- Asn(-b1)GlcNAc(4-b1)GlcNAc(4-b1)Man[(6-a1)Man[(6-a1)Man(2-a1)Man](3-a1)Man(2-a1)Man](3-a1)Man(2-a1)Man(2-a1)Man(3-a1)Glc(3-a1)Glc(2-a1)Glc + H2O => Asn(-b1)GlcNAc(4-b1)GlcNAc(4-b1)Man[(6-a1)Man[(6-a1)Man(2-a1)Man](3-a1)Man(2-a1)Man](3-a1)Man(2-a1)Man(2-a1)Man(3-a1)Glc(3-a1)Glc + alpha-D-glucose in the cytoplasm. mannosyl-oligosaccharide glucosidase (asnglcnacglcnacman(man(manman)manman)manmanmanglcglc) (glc-A), encoded by KAJ9508905.1 or KAJ9510322.1.
- Asn(-b1)GlcNAc(4-b1)GlcNAc(4-b1)Man[(6-a1)Man[(6-a1)Man(2-a1)Man](3-a1)Man(2-a1)Man](3-a1)Man(2-a1)Man(2-a1)Man(3-a1)Glc(3-a1)Glc + H2O => Asn(-b1)GlcNAc(4-b1)GlcNAc(4-b1)Man[(6-a1)Man[(6-a1)Man(2-a1)Man](3-a1)Man(2-a1)Man](3-a1)Man(2-a1)Man(2-a1)Man(3-a1)Glc + alpha-D-glucose in the cytoplasm. glucan 1,3-alpha-glucosidase (asnglcnacglcnacman(man(manman)manman)manmanmanglc) (glc-A), encoded by KAJ9508724.1 or KAJ9510514.1 or KAJ9510644.1.
- Asn(-b1)GlcNAc(4-b1)GlcNAc(4-b1)Man[(6-a1)Man[(6-a1)Man(2-a1)Man](3-a1)Man(2-a1)Man](3-a1)Man(2-a1)Man(2-a1)Man(3-a1)Glc + H2O => Asn(-b1)GlcNAc(4-b1)GlcNAc(4-b1)Man[(6-a1)Man[(6-a1)Man(2-a1)Man](3-a1)Man(2-a1)Man](3-a1)Man(2-a1)Man(2-a1)Man + alpha-D-glucose in the cytoplasm. glucan 1,3-alpha-glucosidase (asnglcnacglcnacman(man(manman)manman)manmanman) (glc-A), encoded by KAJ9508724.1 or KAJ9510514.1 or KAJ9510644.1.
- Asn(-b1)GlcNAc(4-b1)GlcNAc(4-b1)Man[(6-a1)Man[(6-a1)Man(2-a1)Man](3-a1)Man(2-a1)Man](3-a1)Man(2-a1)Man(2-a1)Man + 4 H2O => Asn(-b1)GlcNAc(4-b1)GlcNAc(4-b1)Man[(6-a1)Man[(6-a1)Man](3-a1)Man](3-a1)Man + 4 D-Mannose in the cytoplasm. mannosyl-oligosaccharide 1,2-alpha-mannosidase (asnglcnacglcnacman(man(man)man)man), encoded by KAJ9518727.1 or KAJ9518727.1 or KAJ9523159.1.
- Asn(-b1)GlcNAc(4-b1)GlcNAc(4-b1)Man[(6-a1)Man[(6-a1)Man](3-a1)Man](3-a1)Man + 2 H2O => Asn(-b1)GlcNAc(4-b1)GlcNAc(4-b1)Man[(6-a1)Man](3-a1)Man + 2 D-Mannose in the cytoplasm. mannosyl-oligosaccharide 1,3-1,6-alpha-mannosidase (asnglcnacglcnacman(man)man), no gene assigned.
- Asn(-b1)GlcNAc(4-b1)GlcNAc(4-b1)Man[(6-a1)Man[(6-a1)Man(2-a1)Man](3-a1)Man(2-a1)Man](3-a1)Man(2-a1)Man(2-a1)Man(3-a1)Glc + H2O => Asn(-b1)GlcNAc(4-b1)GlcNAc(4-b1)Man[(6-a1)Man[(6-a1)Man(2-a1)Man](3-a1)Man(2-a1)Man](3-a1)Man(2-a1)Man(2-a1)Man + beta-D-glucose in the cytoplasm. glucan 1,3-alpha-glucosidase (asnglcnacglcnacman(man(manman)manman)manmanman) (glc-B), encoded by KAJ9508724.1 or KAJ9510514.1 or KAJ9510644.1.
- Asn(-b1)GlcNAc(4-b1)GlcNAc(4-b1)Man[(6-a1)Man[(6-a1)Man(2-a1)Man](3-a1)Man(2-a1)Man](3-a1)Man(2-a1)Man(2-a1)Man(3-a1)Glc(3-a1)Glc + H2O => Asn(-b1)GlcNAc(4-b1)GlcNAc(4-b1)Man[(6-a1)Man[(6-a1)Man(2-a1)Man](3-a1)Man(2-a1)Man](3-a1)Man(2-a1)Man(2-a1)Man(3-a1)Glc + beta-D-glucose in the cytoplasm. glucan 1,3-alpha-glucosidase (asnglcnacglcnacman(man(manman)manman)manmanmanglc) (glc-B), encoded by KAJ9508724.1 or KAJ9510514.1 or KAJ9510644.1.
- Asn(-b1)GlcNAc(4-b1)GlcNAc(4-b1)Man[(6-a1)Man[(6-a1)Man(2-a1)Man](3-a1)Man(2-a1)Man](3-a1)Man(2-a1)Man(2-a1)Man(3-a1)Glc(3-a1)Glc(2-a1)Glc + H2O => Asn(-b1)GlcNAc(4-b1)GlcNAc(4-b1)Man[(6-a1)Man[(6-a1)Man(2-a1)Man](3-a1)Man(2-a1)Man](3-a1)Man(2-a1)Man(2-a1)Man(3-a1)Glc(3-a1)Glc + beta-D-glucose in the cytoplasm. mannosyl-oligosaccharide glucosidase (asnglcnacglcnacman(man(manman)manman)manmanmanglcglc) (glc-B), encoded by KAJ9508905.1 or KAJ9510322.1.
- Dolichyl diphosphate + H2O => Dolichol phosphate + H+ + Phosphate in the cytoplasm. dolichyl-diphosphate phosphohydrolase (EC 3.6.1.43), no gene assigned.
- Dolichol phosphate + GDP-D-mannose => Dolichyl phosphate D-mannose + GDP in the cytoplasm. dolichyl-phosphate beta-D-mannosyltransferase, no gene assigned.
- Dolichol phosphate + 2 H+ + UDP-N-acetyl-D-glucosamine => PP-Dol(-a1)GlcNAc + UMP in the cytoplasm. UDP-GlcNAc:dolichyl-phosphate N-acetylglucosaminephosphotransferase, no gene assigned.
- PP-Dol(-a1)GlcNAc + UDP-N-acetyl-D-glucosamine => PP-Dol(-a1)GlcNAc(4-b1)GlcNAc + H+ + UDP in the cytoplasm. UDP-GlcNAc:dolichyl-pyrophosphoryl-GlcNAc GlcNAc transferase, no gene assigned.
- Dolichol phosphate + UDP-glucose => Dolichyl beta-D-glucosyl phosphate + UDP in the cytoplasm. dolichyl-phosphate beta-glucosyltransferase (EC 2.4.1.117), encoded by KAJ9532547.1 or KAJ9533235.1.

Subsystem: G_N-Glycan biosynthesis